Path2Models BMID000000140480: Amino sugar and nucleotide sugar metabolism
Organism: Streptococcus suis ST3
33 reactions and 54 genes.
The model assigns no subsystems; reactions are grouped by the KEGG pathway of their KEGG reaction, so a group may be only a fragment of its pathway. Arrows are two-way because the pipeline did not curate directions.

1. UDP-glucose 4-epimerase, EC 5.1.3.2
   UDP-D-glucose(2-) <-> UDP-alpha-D-galactose  (intracellular)
   Genes: SSUST3_1300 or MetaCyc_GHXD_1323_MONOMER

2. UDP-glucose:alpha-D-galactose-1-phosphate uridylyltransferase, EC 2.7.7.12
   alpha-D-galactose 1-phosphate(2-) + UDP-D-glucose(2-) <-> alpha-D-glucose 1-phosphate(2-) + UDP-alpha-D-galactose  (intracellular)
   Genes: SSUST3_0369 or MetaCyc_GHXD_396_MONOMER

3. alpha-D-Glucose 1-phosphate 1,6-phosphomutase, EC 5.4.2.10, 5.4.2.2, 5.4.2.5, 5.4.2.6, 5.4.2.8
   alpha-D-glucose 6-phosphate(2-) <-> alpha-D-glucose 1-phosphate(2-)  (intracellular)
   Genes: SSUST3_0849 or MetaCyc_GHXD_880_MONOMER

4. UTP:alpha-D-glucose-1-phosphate uridylyltransferase, EC 2.7.7.9
   H(+) + diphosphate(3-) + UDP-D-glucose(2-) <-> H(+) + UTP (3-) + alpha-D-glucose 1-phosphate(2-)  (intracellular)
   Genes: SSUST3_1888 or MetaCyc_GHXD_1907_MONOMER

5. ATP:alpha-D-glucose-1-phosphate adenylyltransferase, EC 2.7.7.27
   H(+) + ATP + alpha-D-glucose 1-phosphate(2-) <-> diphosphate(3-) + ADP-D-glucose  (intracellular)
   Genes: SSUST3_1047 or SSUST3_1048 or MetaCyc_GHXD_1073_MONOMER or MetaCyc_GHXD_1074_MONOMER

6. UTP:N-acetyl-alpha-D-glucosamine-1-phosphate uridylyltransferase, EC 2.7.7.23
   H(+) + diphosphate(3-) + UDP-N-acetyl-alpha-D-glucosamine(2-) <-> H(+) + UTP (3-) + N-acetyl-alpha-D-glucosamine 1-phosphate(2-)  (intracellular)
   Genes: SSUST3_1428 or MetaCyc_GHXD_1450_MONOMER

7. Acetyl-CoA:D-glucosamine-1-phosphate N-acetyltransferase, EC 2.3.1.157
   H(+) + CoA + N-acetyl-alpha-D-glucosamine 1-phosphate(2-) <-> acetyl-CoA(4-) + alpha-D-glucosamine 1-phosphate(1-)  (intracellular)
   Genes: SSUST3_1428 or MetaCyc_GHXD_1450_MONOMER

8. acetyl-CoA:D-glucosamine-6-phosphate N-acetyltransferase, EC 2.3.1.4
   H(+) + CoA + N-acetyl-D-glucosamine 6-phosphate <-> acetyl-CoA(4-) + 2-ammonio-2-deoxy-D-glucopyranose 6-phosphate(1-)  (intracellular)
   Genes: SSUST3_1269

9. L-glutamine:D-fructose-6-phosphate isomerase (deaminating), EC 2.6.1.16
   L-glutamine zwitterion + beta-D-fructofuranose 6-phosphate(2-) <-> 2-ammonio-2-deoxy-D-glucopyranose 6-phosphate(1-) + L-glutamate  (intracellular)
   Genes: SSUST3_1274 or SSUST3_0789 or MetaCyc_GHXD_1296_MONOMER

10. D-glucosamine-6-phosphate aminohydrolase (ketol isomerizing), EC 3.5.99.6
   H2O + 2-ammonio-2-deoxy-D-glucopyranose 6-phosphate(1-) <-> NH4(+) + beta-D-fructofuranose 6-phosphate(2-)  (intracellular)
   Genes: SSUST3_0789 or SSUST3_1274 or MetaCyc_GHXD_823_MONOMER

11. alpha-D-Glucose 6-phosphate ketol-isomerase, EC 5.3.1.9
   beta-D-fructofuranose 6-phosphate(2-) <-> alpha-D-glucose 6-phosphate(2-)  (intracellular)
   Genes: SSUST3_1895 or MetaCyc_GHXD_1914_MONOMER

12. Protein-N(pai)-phosphohistidine:sugar N(pai)-phosphotransferase, EC 2.7.1.69
   2 H(+) + alpha-D-glucose 6-phosphate(2-) + Protein histidine <-> D-glucopyranose + Protein N(pi)-phospho-L-histidine  (intracellular)
   Genes: SSUST3_0394 or SSUST3_0582

13. Protein-N(pai)-phosphohistidine:sugar N(pai)-phosphotransferase, EC 2.7.1.69
   2 H(+) + D-mannopyranose 6-phosphate(2-) + Protein histidine <-> D-mannopyranose + Protein N(pi)-phospho-L-histidine  (intracellular)
   Genes: SSUST3_0473 or SSUST3_0474 or SSUST3_0475 or SSUST3_0476 or SSUST3_1619 or SSUST3_1620 or SSUST3_1621

14. Protein-N(pai)-phosphohistidine:sugar N(pai)-phosphotransferase, EC 2.7.1.69
   2 H(+) + N-acetyl-beta-muramate 6-phosphate + Protein histidine <-> N-acetylmuramate + Protein N(pi)-phospho-L-histidine  (intracellular)
   Genes: SSUST3_0394

15. ATP:D-mannose 6-phosphotransferase, EC 2.7.1.1, 2.7.1.7
   H(+) + D-mannopyranose 6-phosphate(2-) + ADP <-> D-mannopyranose + ATP  (intracellular)
   Genes: SSUST3_0473 or SSUST3_0474 or SSUST3_0475 or SSUST3_0476 or SSUST3_1619 or SSUST3_1620 or SSUST3_1621

16. ATP:alpha-D-glucose 6-phosphotransferase, EC 2.7.1.1, 2.7.1.2
   H(+) + alpha-D-glucose 6-phosphate(2-) + ADP <-> ATP + alpha-D-glucose  (intracellular)
   Genes: SSUST3_0967

17. Polyphosphate:D-glucose 6-phosphotransferase, EC 2.7.1.63
   an oligophosphate + alpha-D-glucose <-> an oligophosphate + alpha-D-glucose 6-phosphate(2-)  (intracellular)
   Genes: SSUST3_0967

18. ATP:D-fructose 6-phosphotransferase, EC 2.7.1.1, 2.7.1.4
   H(+) + ADP + beta-D-fructofuranose 6-phosphate(2-) <-> beta-D-fructofuranose + ATP  (intracellular)
   Genes: SSUST3_1652 or MetaCyc_GHXD_1671_MONOMER

19. D-mannose-6-phosphate aldose-ketose-isomerase, EC 5.3.1.8
   beta-D-fructofuranose 6-phosphate(2-) <-> D-mannopyranose 6-phosphate(2-)  (intracellular)
   Genes: SSUST3_1450 or MetaCyc_GHXD_1472_MONOMER or MetaCyc_GHXD_1664_MONOMER

20. D-mannose 6-phosphate 1,6-phosphomutase, EC 5.4.2.8
   alpha-D-mannose 1-phosphate(2-) <-> D-mannopyranose 6-phosphate(2-)  (intracellular)
   Genes: MetaCyc_GHXD_880_MONOMER or MetaCyc_GHXD_1030_MONOMER

21. N-Acetyl-D-glucosamine-6-phosphate amidohydrolase, EC 3.5.1.25
   H2O + N-acetyl-D-glucosamine 6-phosphate <-> acetate + 2-ammonio-2-deoxy-D-glucopyranose 6-phosphate(1-)  (intracellular)
   Genes: SSUST3_1269 or MetaCyc_GHXD_1291_MONOMER

22. Chitin amidohydrolase, EC 3.5.1.41
   H2O + chitin <-> acetate + chitosan  (intracellular)
   Genes: MetaCyc_GHXD_1503_MONOMER

23. D-Glucosamine 1-phosphate 1,6-phosphomutase, EC 5.4.2.10, 5.4.2.2
   alpha-D-glucosamine 1-phosphate(1-) <-> 2-ammonio-2-deoxy-D-glucopyranose 6-phosphate(1-)  (intracellular)
   Genes: SSUST3_1332 or MetaCyc_GHXD_1355_MONOMER

24. UTP:alpha-D-galactose-1-phosphate uridylyltransferase, EC 2.7.7.10
   H(+) + diphosphate(3-) + UDP-alpha-D-galactose <-> H(+) + UTP (3-) + alpha-D-galactose 1-phosphate(2-)  (intracellular)
   Genes: SSUST3_0369 or MetaCyc_GHXD_396_MONOMER

25. ATP:D-galactose 1-phosphotransferase, EC 2.7.1.6
   H(+) + alpha-D-galactose 1-phosphate(2-) + ADP <-> ATP + D-galactopyranose  (intracellular)
   Genes: SSUST3_0368

26. GTP:alpha-D-mannose-1-phosphate guanylyltransferase, EC 2.7.7.13
   H(+) + GTP + alpha-D-mannose 1-phosphate(2-) <-> diphosphate(3-) + GDP-alpha-D-mannose  (intracellular)
   Genes: MetaCyc_GHXD_1073_MONOMER

27. Phosphoenolpyruvate:UDP-N-acetyl-D-glucosamine 1-carboxyvinyl-transferase, EC 2.5.1.7
   UDP-N-acetyl-alpha-D-glucosamine(2-) + phosphoenolpyruvate <-> UDP-N-acetyl-3-O-(1-carboxylatovinyl)-alpha-D-glucosamine + phosphate  (intracellular)
   Genes: SSUST3_1188 or SSUST3_1464 or MetaCyc_GHXD_1210_MONOMER or MetaCyc_GHXD_1486_MONOMER

28. UDP-N-acetylmuramate:NADP+ oxidoreductase, EC 1.1.1.158
   H(+) + NADH(2-) + UDP-N-acetyl-3-O-(1-carboxylatovinyl)-alpha-D-glucosamine <-> UDP-N-acetyl-alpha-D-muramate + NAD(+)  (intracellular)
   Genes: SSUST3_0940

29. UDP-glucose:NAD+ 6-oxidoreductase, EC 1.1.1.22
   H2O + UDP-D-glucose(2-) + 2 NAD(+) <-> 3 H(+) + 2 NADH(2-) + UDP-alpha-D-glucuronate(3-)  (intracellular)
   Genes: SSUST3_0748

30. UDP-N-acetylmuramate:NADP+ oxidoreductase, EC 1.1.1.158
   H(+) + UDP-N-acetyl-3-O-(1-carboxylatovinyl)-alpha-D-glucosamine + NADPH <-> NADP(+) + UDP-N-acetyl-alpha-D-muramate  (intracellular)
   Genes: SSUST3_0940 or MetaCyc_GHXD_968_MONOMER

31. N-Acetyl-D-glucosamine 6-phosphate 2-epimerase, EC 5.1.3.9
   N-acetyl-D-glucosamine 6-phosphate <-> N-acetyl-D-mannosamine-6-phosphate  (intracellular)
   Genes: SSUST3_0581 or MetaCyc_GHXD_619_MONOMER

32. ATP:N-acyl-D-mannosamine 6-phosphotransferase, EC 2.7.1.59, 2.7.1.60
   H(+) + N-acetyl-D-mannosamine-6-phosphate + ADP <-> ATP + N-acetyl-alpha-D-mannosamine  (intracellular)

33. chitobiose N-acetylglucosaminohydrolase, EC 3.2.1.52
   N,N'-diacetylchitobiose + H2O <-> 2 N-acetyl-D-glucosamine  (intracellular)
   Genes: SSUST3_0785 or SSUST3_1175 or SSUST3_1176